A KEGG organism pathway
Organism: Streptomyces mobaraensis (Prokaryotes > Bacteria > Actinomycetota > Streptomyces)
The steps and any description are KEGG's general ones. This genome's genes are matched to them by orthology.
Only part of this genome's gene assignments is listed here.

[Reaction sequence 1]
1. Sulfate => Adenylyl sulfate. ATP + Sulfate <=> Diphosphate + Adenylyl sulfate (R00529, EC 2.7.7.4). Catalysed by sulfate adenylyltransferase subunit 1: J7W19_25265; sulfate adenylyltransferase subunit 2: cysD (J7W19_25270).
2. Adenylyl sulfate => 3'-Phosphoadenylyl sulfate. ATP + Adenylyl sulfate <=> ADP + 3'-Phosphoadenylyl sulfate (R00509, EC 2.7.1.25). Catalysed by adenylylsulfate kinase: cysC (J7W19_25275).
3. 3'-Phosphoadenylyl sulfate => Sulfite. Thioredoxin + 3'-Phosphoadenylyl sulfate <=> Thioredoxin disulfide + Sulfite + Adenosine 3',5'-bisphosphate (R02021, EC 1.8.4.8). Catalysed by phosphoadenosine phosphosulfate reductase: J7W19_25280.
4. Sulfite => Hydrogen sulfide. Hydrogen sulfide + 6 Oxidized ferredoxin + 3 H2O <=> Sulfite + 6 Reduced ferredoxin + 6 H+ (R00859, EC 1.8.7.1). Catalysed by sulfite reductase (ferredoxin): J7W19_25290.

[Further reactions]
  Hydrogen sulfide => L-Cysteine. O-Acetyl-L-serine + Hydrogen sulfide <=> L-Cysteine + Acetate (R00897, EC 2.5.1.47). Catalysed by cysteine synthase: J7W19_00050.

This pathway is Sulfur cycle - Streptomyces mobaraensis.
KEGG pathway smob01320
Class: Pathway map

[Modules complete in this genome]
  Assimilatory sulfate reduction, sulfate => H2S (M00176)
